ModelinRefCondition_mgdg184_6_9_12_15_c (bgoli/cbmpy-dev), a genome-scale metabolic model of an organism or community that the file does not name: subsystems with one or two reactions
The model file names no subsystems; reactions are grouped by the subsystem or pathway that their identifiers have in BiGG, VMH, KEGG or MetaCyc, so a group may be only a fragment of its pathway.

Nucleotide Metabolism
- ATP + Ammonium + UTP → ADP + 2 H+ + Phosphate + CTP in the cytosol. CTP synthase (NH3) (EC 6.3.4.2), no gene assigned.

Peptidoglycan biosynthesis
- Undecaprenyl-diphospho-N-acetylmuramoyl-(N-acetylglucosamine)-L-ala-D-glu-meso-2,6-diaminopimeloyl-D-ala-D-ala → H+ + Peptidoglycan subunit of Synechocystis sp. PCC8603 + Undecaprenyl diphosphate in the cytosol. Peptidoglycan subunit synthesis Synechocystis sp. PCC6803, no gene assigned.
- Peptidoglycan subunit of Synechocystis sp. PCC8603 [cytosol] → Peptidoglycan subunit of Synechocystis sp. PCC8603 [periplasm]. Flypase, no gene assigned.

Vitamin B6 metabolism
- O2 + Pyridoxine ⇌ Hydrogen peroxide + Pyridoxal in the cytosol. pyridoxine oxidase (EC 1.1.3.12, 1.4.3.5), no gene assigned.
- O2 + Pyridoxine 5'-phosphate ⇌ Hydrogen peroxide + Pyridoxal 5'-phosphate in the cytosol. pyridoxine 5'-phosphate oxidase, no gene assigned.

Butanoate metabolism
- H2O + Nicotinamide adenine dinucleotide phosphate + Succinic semialdehyde ⇌ 2 H+ + Nicotinamide adenine dinucleotide phosphate - reduced + Succinate in the cytosol. succinate-semialdehyde dehydrogenase (NADP) reversible, no gene assigned.
- CO2 + H2O ⇌ H+ + Bicarbonate in the cytosol. HCO3 equilibration reaction (EC 4.2.1.1), no gene assigned.

Glyoxylate Metabolism
- ATP + (R)-Glycerate → ADP + H+ + 3-Phospho-D-glycerate in the cytosol. glycerate kinase (EC 2.7.1.31), no gene assigned.
- H+ + 2 Glyoxylate → CO2 + 2-Hydroxy-3-oxopropanoate in the cytosol. glyoxalate carboligase (EC 4.1.1.47), no gene assigned.

Cofactor biosynthesis: Vitamin B12
- H2O + S-Adenosyl-L-methionine + Precorrin 5 → H+ + Acetate + S-Adenosyl-L-homocysteine + Precorrin 6A in the cytosol. Precorrin 5 <=> Precorrin 6X (EC 2.1.1.152), no gene assigned.
- H+ + Precorrin 8 → Hydrogenobyrinate in the cytosol. precorrin-8X methylmutase (EC 5.4.99.61), no gene assigned.

Tetrahydrobiopterin
- 2-Amino-4-hydroxy-6-(erythro-1,2,3-trihydroxypropyl)dihydropteridine triphosphate → Inorganic triphosphate + 6-Pyruvoyl-5,6,7,8-tetrahydropterin in the cytosol. 6-pyruvoyltetrahydropterin synthase (EC 4.2.3.12), no gene assigned.

ROS Detoxification
- 2 Hydrogen peroxide → O2 + 2 H2O in the cytosol. catalase (EC 1.11.1.21, 1.11.1.6), no gene assigned.

Heme Degradation
- 5 H+ + 3 O2 + 3 Nicotinamide adenine dinucleotide phosphate - reduced + Protoheme → 3 H2O + 3 Nicotinamide adenine dinucleotide phosphate + Biliverdin + Fe2+ + Carbon monoxide in the cytosol. Heme oxygenase 1 (EC 1.14.99.3), no gene assigned.
- H+ + Nicotinamide adenine dinucleotide phosphate - reduced + Biliverdin → Nicotinamide adenine dinucleotide phosphate + Bilirubin in the cytosol. Nad(p)h biliverdin reductase (EC 1.3.1.24), no gene assigned.

PHB byosynthesis
- H+ + Nicotinamide adenine dinucleotide phosphate - reduced + Acetoacetyl-CoA → Nicotinamide adenine dinucleotide phosphate + (R)-3-Hydroxybutyryl-CoA in the cytosol. acetoacetyl CoA reductase (EC 1.1.1.36), no gene assigned.
- (R)-3-Hydroxybutyryl-CoA + Growing PHB granule → Coenzyme A + PHB granule in the cytosol. PHB synthetasa, no gene assigned.

Respiration
- ATP + Diphosphate ⇌ ADP + Inorganic triphosphate in the cytosol. polyphosphate kinase, no gene assigned.

Carbon fixation
- O2 + D-Ribulose 1,5-bisphosphate → 2 H+ + 3-Phospho-D-glycerate + 2-Phosphoglycolate in the cytosol. Ribulose-bisphosphate carboxylase (EC 1.13.11, 4.1.1.39), no gene assigned.

TCA cycle
- Nicotinamide adenine dinucleotide + Dihydrolipoamide ⇌ H+ + Nicotinamide adenine dinucleotide - reduced + Lipoamide in the cytosol. Pyruvate dehydrogenase (dihydrolipoamide dehydrogenase) reversible (EC 1.8.1, 1.8.1.4), no gene assigned.

Amino Acid Metabolism
- Nicotinamide adenine dinucleotide + H2O + L-Glutamate 5-semialdehyde → 2 H+ + Nicotinamide adenine dinucleotide - reduced + L-Glutamate in the cytosol. puta3 (EC 1.2.1.88, 1.5.1.12), no gene assigned.

Sulfur Cysteine and methionine metabolism
- 8 H+ + 6 Reduced ferredoxin + Sulfite → 3 H2O + 6 Oxidized ferredoxin + Hydrogen sulfide in the cytosol. ferredoxin-sulfite reductase (EC 1.8.7.1), no gene assigned.

Nucleotides
- ATP + dIDP ⇌ ADP + dITP in the cytosol. nucleoside-diphosphate kinase (ATP_dIDP) (EC 2.7.4.6), no gene assigned.
- ATP + H+ + Sulfate → Diphosphate + Adenosine 5'-phosphosulfate in the cytosol. sulfate adenylyltransferase (EC 2.7.7.4), no gene assigned.

cyanophycin metabolism
- 2 H2O + Cyanophycin (multi-Larginyl-poli [L--aspartic acid]) polimer (n+2) → L-Aspartate + L-Arginine + Cyanophycin (multi-Larginyl-poli [L--aspartic acid]) polimer (n) in the cytosol. Cyanophycinase, no gene assigned.
- 2 ATP + L-Aspartate + L-Arginine + Cyanophycin (multi-Larginyl-poli [L--aspartic acid]) polimer (n) → 2 ADP + 2 H+ + 2 Phosphate + Cyanophycin (multi-Larginyl-poli [L--aspartic acid]) polimer (n+2) in the cytosol. Cyanophycin sinthetase, no gene assigned.

Central Metabolism
- Flavin adenine dinucleotide oxidized [cytosol] + Glycerol 3-phosphate [cytosol] → Dihydroxyacetone phosphate [cytosol] + FADH2 [extracellular space]. glycerol-3-phosphate dehydrogenase (FAD) (EC 1.1.5.3, 1.1.99.5), no gene assigned.
- CO2 + H2O + D-Ribulose 1,5-bisphosphate → 2 H+ + 2 3-Phospho-D-glycerate in the cytosol. ribulose-bisphosphate carboxylase (EC 4.1.1.39), no gene assigned.

Steroid biosynthesis
- Squalene → Diploptene in the cytosol. squalene mutase (cyclizing) (EC 5.4.99.17), no gene assigned.
- H2O + Squalene → Diplopterol in the cytosol. squalene mutase (cyclizing) (EC 4.2.1.129), no gene assigned.

Purine metabolism
- ATP + IDP ⇌ ADP + ITP in the cytosol. nucleoside-diphosphate kinase (ATP_IDP) (EC 2.7.4.6), no gene assigned.
- Diphosphate + 5-Amino-1-(5-Phospho-D-ribosyl)imidazole-4-carboxamide ⇌ 5-Phospho-alpha-D-ribose 1-diphosphate + C04051 in the cytosol. adenine phosphoribosyltransferase (EC 2.4.2.7), no gene assigned.

Sterol Metabolism
- H+ + Nicotinamide adenine dinucleotide phosphate - reduced + 2 Farnesyl diphosphate → Nicotinamide adenine dinucleotide phosphate + 2 Diphosphate + Squalene in the cytosol. Squalene synthase (EC 2.5.1.21), no gene assigned.

beta-Alanine metabolism
- Nicotinamide adenine dinucleotide + H2O + beta-Aminopropion aldehyde → 2 H+ + Nicotinamide adenine dinucleotide - reduced + beta-Alanine in the cytosol. beta-Aminopropion aldehyde_NAD+ oxidoreductase, no gene assigned.

Pyridoxine Metabolism
- 0.5 O2 + 2 H2O + Ammonium + Pyridoxal ⇌ 2 Hydrogen peroxide + Pyridoxamine in the cytosol. pyridoxal oxidase (EC 1.4.3.5), no gene assigned.

NAD Metabolism
- H+ + 5-Phospho-alpha-D-ribose 1-diphosphate + Nicotinamide → Diphosphate + NMN in the cytosol. NMN synthetase (EC 2.4.2.12), no gene assigned.
- ATP + H2O + L-Glutamine + Deamino-NAD+ → H+ + Nicotinamide adenine dinucleotide + Diphosphate + L-Glutamate + AMP in the cytosol. NAD synthase (glutamine-hydrolysing) (EC 6.3.5.1), no gene assigned.

Pyrimidine metabolism
- H+ + Phosphoenolpyruvate + IDP → Pyruvate + ITP in the cytosol. pyruvate kinase(5) (EC 2.7.1.40), no gene assigned.
- H+ + H2O + CTP → Ammonium + UTP in the cytosol. dCTP deaminase (EC 3.5.4.13), no gene assigned.

Hydrogen production
- H+ + Nicotinamide adenine dinucleotide phosphate - reduced ⇌ Nicotinamide adenine dinucleotide phosphate + H2 in the cytosol. Bidirectional [NiFe] Hydrogenase (EC 1.12.1.3, 1.12.1.5), no gene assigned.

Gluconeogenesis
- H+ + Pyruvate + Lipoamide → CO2 + S-Acetyldihydrolipoamide in the cytosol. pyruvate dehydrogenase (lipoamide) (EC 1.2.4.1), no gene assigned.
- Coenzyme A + S-Acetyldihydrolipoamide ⇌ Acetyl-CoA + Dihydrolipoamide in the cytosol. pyruvate dehydrogenase (dihydrolipoamide) reversible (EC 2.3.1.12, 2.3.1.168), no gene assigned.

Glycine, serine, alanine, and threonine metabolism
- ATP + L-Aspartate → ADP + 4-Phospho-L-aspartate in the cytosol. aspartate kinase, irreversible, no gene assigned.
- Nicotinamide adenine dinucleotide + L-Homoserine ⇌ H+ + Nicotinamide adenine dinucleotide - reduced + L-Aspartate 4-semialdehyde in the cytosol. homoserine dehydrogenase (NADH), no gene assigned.

Polyprenyl Metabolism
- Farnesyl diphosphate + 7 Isopentenyl diphosphate → 7 Diphosphate + all trans Decaprenyl diphosphate in the cytosol. decaprenyl synthase (EC 2.5.1.91), no gene assigned.
- Isopentenyl diphosphate + all trans Decaprenyl diphosphate → Diphosphate + Undecaprenyl diphosphate in the cytosol. undecaprenyl-diphosphate synthase, no gene assigned.

Phenylalanine metabolism
- O2 + Phenylpyruvate → CO2 + 2-Hydroxyphenylacetate in the cytosol. Phenylpyruvate_oxygen oxidoreductase (hydroxylating,decarboxylating) (EC 1.13.11.27), no gene assigned.

Transport, Outer Membrane
- Bicarbonate [extracellular space] ⇌ Bicarbonate [periplasm]. Bicarbonate transport via diffusion (extracellular to periplasm), no gene assigned.

Glycogen and sucrose metabolism
- D-Fructose 6-phosphate + UDPglucose → H+ + UDP + Sucrose 6-phosphate in the cytosol. sucrose phosphate synthase (EC 2.4.1.14), no gene assigned.
- H2O + Sucrose 6-phosphate → Phosphate + Sucrose in the cytosol. sucrose-phosphate phosphatase (EC 3.1.3.24), no gene assigned.

Tyrosine metabolism
- H+ + 3,4-Dihydroxymandelaldehyde + Nicotinamide adenine dinucleotide - reduced ⇌ 3,4-Dihydroxyphenylethyleneglycol + Nicotinamide adenine dinucleotide in the cytosol. 3,4-Dihydroxyphenylethyleneglycol_NAD+ oxidoreductase (EC 1.1.1.1), no gene assigned.
- 3-(4-Hydroxyphenyl)pyruvate + O2 → CO2 + Homogentisate in the cytosol. 4-Hydroxyphenylpyruvate_oxygen oxidoreductase (EC 1.13.11.27), no gene assigned.

Cholesterol metabolism
- Farnesyl diphosphate + Isopentenyl diphosphate → Diphosphate + Geranylgeranyl diphosphate in the cytosol. farnesyltranstransferase (EC 2.5.1.29), no gene assigned.

Thiamin Biosynthesis
- Oxidized ferredoxin + L-Cysteine + L-Tyrosine + 1-deoxy-D-xylulose → H+ + CO2 + H2O + Pyruvate + Ammonium + Reduced ferredoxin + 4-Hydroxy-benzyl alcohol + 4-Methyl-5-(2-hydroxyethyl)-thiazole in the cytosol. thiazole synthesis from xylulose, no gene assigned.

Thiamine metabolism
- 2 H+ + 5-amino-1-(5-phospho-D-ribosyl)imidazole → Phosphate + 4-Amino-5-hydroxymethyl-2-methylpyrimidine + Glycolaldehyde in the cytosol. 4-amino-5-hydroxymethyl-2-methylpyrimidine synthetase, no gene assigned.

CoA Biosynthesis
- ATP + L-Cysteine + D-4'-Phosphopantothenate → H+ + Diphosphate + AMP + N-((R)-4-Phosphopantothenoyl)-L-cysteine in the cytosol. 4'-Phosphopantothenate:L-cysteine ligase (EC 6.3.2, 6.3.2.5), no gene assigned.

Transport, extracellular
- Carbon monoxide [extracellular space] ⇌ Carbon monoxide [periplasm]. co transport via diffusion (extracellular to periplasm), no gene assigned.

Urea cycle/amino group metabolism
- H2O + L-Arginine → Urea + Ornithine in the cytosol. arginase (EC 3.5.3.1), no gene assigned.

Calvin cycle/Pentose phosphate pathway
- ATP + D-Ribulose 5-phosphate → ADP + H+ + D-Ribulose 1,5-bisphosphate in the cytosol. phosphoribulokinase (EC 2.7.1.19), no gene assigned.

Folate biosynthesis
- Dihydroneopterin → Glycolaldehyde + 2-Amino-4-hydroxy-6-hydroxymethyl-7,8-dihydropteridine in the cytosol. dihydroneopterin aldolase, no gene assigned.
- 4-Aminobenzoate + 2-Amino-4-hydroxy-6-hydroxymethyl-7,8-dihydropteridine → H2O + Dihydropteroate in the cytosol. Dihydropteroate synthase, no gene assigned.

Biomass and maintenance functions
- ATP + H2O → ADP + Phosphate + H+ in the cytosol. Nucleoside-triphosphatase (ATP) (EC 3.6.1.15, 3.6.1.3, 3.6.1.5), no gene assigned.

Galactose metabolism
- H+ + UTP + D-Glucose 1-phosphate ⇌ Diphosphate + UDPglucose in the cytosol. UTP-glucose-1-phosphate uridylyltransferase, no gene assigned.
- ATP + D-Galactose → ADP + H+ + alpha-D-Galactose 1-phosphate in the cytosol. galactokinase, no gene assigned.

IMP Biosynthesis
- CO2 + 5-amino-1-(5-phospho-D-ribosyl)imidazole ⇌ H+ + 5-amino-1-(5-phospho-D-ribosyl)imidazole-4-carboxylate in the cytosol. phosphoribosylaminoimidazole carboxylase (EC 4.1.1.21), no gene assigned.

Transport, ABC system
- ATP [cytosol] + H2O [cytosol] + Urea [periplasm] → ADP [cytosol] + H+ [cytosol] + Phosphate [cytosol] + Urea [cytosol]. Urea transport via ABC system (periplasm), no gene assigned.

Vitamin B12 metabolism
- H+ + L-Threonine O-3-phosphate → CO2 + D-1-Aminopropan-2-ol O-phosphate in the cytosol. threonine-phosphate decarboxylase, no gene assigned.

COA SYNTHESIS
- ATP + H+ + Pantetheine 4'-phosphate ⇌ Diphosphate + Dephospho-CoA in the cytosol. pantetheine-phosphate adenylyltransferase, no gene assigned.

Tryptophan metabolism
- Nicotinamide adenine dinucleotide + H2O + Indole-3-acetaldehyde → 2 H+ + Nicotinamide adenine dinucleotide - reduced + Indole-3-acetate in the cytosol. aldehyde dehydrogenase (indole-3-acetaldehyde, NAD) (EC 1.2.1.3), no gene assigned.

Peptidoglycan Metabolism
- ATP + D-Alanyl-D-alanine + Reduced ferredoxin + UDP-N-acetylmuramoyl-L-alanyl-gamma-D-glutamyl-L-lysine → ADP + Phosphate + Oxidized ferredoxin + UDP-N-acetylmuramoyl-L-alanyl-gamma-D-glutamyl-L-lysyl-D-alanyl-D-alanine in the cytosol. UDP-N-acetylmuramoyl-L-alanyl-D-glutamyl-L-lysyl-D-alanyl-D-alanine synthetase (gamma-glutamate) (EC 6.3.2.10), no gene assigned.

Glutathione metabolism
- Hydrogen peroxide + 2 Reduced glutathione ⇌ 2 H2O + Oxidized glutathione in the cytosol. glutathione peridoxase, no gene assigned.
- H2O + Reduced glutathione → L-Glutamate + Cys-Gly in the cytosol. glutathione hydralase (periplasmic) (EC 3.4.19, 3.4.19.13), no gene assigned.

Glycine and Serine Metabolism
- Nicotinamide adenine dinucleotide + 3-Phospho-D-glycerate → H+ + Nicotinamide adenine dinucleotide - reduced + 3-Phosphohydroxypyruvate in the cytosol. phosphoglycerate dehydrogenase reversible (EC 1.1.1.95), no gene assigned.
- 5,6,7,8-Tetrahydrofolate + L-Serine ⇌ H2O + Glycine + 5,10-Methylenetetrahydrofolate in the cytosol. glycine hydroxymethyltransferase, reversible (EC 2.1.2.1), no gene assigned.

Cofactor and Prosthetic Group Biosynthesis, Porphyrin and Chlorophyll Metabolism
- ATP + H2O + Co2+ + Hydrogenobyrinate a,c diamide → ADP + 2 H+ + Phosphate + Cob(II)yrinate a,c diamide in the cytosol. cobaltochelatase (EC 6.6.1.2), no gene assigned.

Heme synthesis
- L-Glutamate 1-semialdehyde → 5-Amino-4-oxopentanoate in the cytosol. glutamate-1-semialdehyde aminotransferase, no gene assigned.

Inositol phosphate metabolism
- D-Glucose 6-phosphate → 1D-myo-Inositol 1-phosphate in the cytosol. myo-Inositol-1-phosphate synthase (EC 5.5.1.4), no gene assigned.

Terpenoid Biosynthesis
- 3 H+ + 3 Nicotinamide adenine dinucleotide phosphate - reduced + Geranylgeranyl diphosphate → 3 Nicotinamide adenine dinucleotide phosphate + Phytyl diphosphate in the cytosol. geranylgeranyl diphosphate reductase (EC 1.3.1.83), no gene assigned.

Phenylalanine, tyrosine and tryptophan biosynthesis
- chorismate + Ammonium → H+ + Pyruvate + H2O + Anthranilate in the cytosol. Anthranilate synthase 2 (EC 4.1.3.27), no gene assigned.

Glycerolipid metabolism
- Nicotinamide adenine dinucleotide + H2O + D-Glyceraldehyde ⇌ 2 H+ + Nicotinamide adenine dinucleotide - reduced + (R)-Glycerate in the cytosol. D-Glyceraldehyde dehydrogenase (EC 1.2.1.3), no gene assigned.

Phylloquinone biosynthesis
- S-Adenosyl-L-methionine + Demethylphylloquinone → H+ + S-Adenosyl-L-homocysteine + Phylloquinone in the cytosol. demethylphylloquinone methyltransferase (EC 2.1.1.163), no gene assigned.

Glycine, serine and threonine metabolism
- L-Serine → Pyruvate + Ammonium in the cytosol. L-serine ammonia-lyase (EC 4.3.1.15, 4.3.1.17, 4.3.1.19), no gene assigned.

Methionine and cysteine metabolism
- Acetyl-CoA + L-Serine → Coenzyme A + O-Acetyl-L-serine in the cytosol. serine O-acetyltransferase, irreversible, no gene assigned.

Purine synthesis
- ATP + Glycine + 5-Phospho-beta-D-ribosylamine → ADP + H+ + Phosphate + N1-(5-Phospho-D-ribosyl)glycinamide in the cytosol. phosphoribosylglycinamide synthetase, no gene assigned.
- ATP + L-Aspartate + 5-amino-1-(5-phospho-D-ribosyl)imidazole-4-carboxylate ⇌ ADP + H+ + Phosphate + (S)-2-[5-Amino-1-(5-phospho-D-ribosyl)imidazole-4-carboxamido]succinate in the cytosol. phosphoribosylaminoimidazolesuccinocarboxamide synthase, no gene assigned.

UREA CYCLE
- 2 H+ + H2O + Urea → CO2 + 2 Ammonium in the cytosol. urease (EC 3.5.1.5), no gene assigned.

Photorespiration/Glyoxylate Degredation
- H+ + Oxalate → CO2 + Formate in the cytosol. oxalate decarboxylase (EC 4.1.1.2), no gene assigned.

Transport: Thylakoid Membrane
- O2 [thylakoid lumen] ⇌ O2 [cytosol]. O2 transport (diffusion), lumen, no gene assigned.
- H2O [thylakoid lumen] ⇌ H2O [cytosol]. H2O transport via diffusion (tilacoid), no gene assigned.

Aminosugar metabolism
- H2O + UDP-N-acetyl-D-glucosamine ⇌ H+ + UDP + N-Acetyl-D-mannosamine in the cytosol. UDP-N-acetyl-D-glucosamine 2-epimerase (Hydrolysis) (EC 3.2.1.183, 5.1.3.14, 5.1.3.7), no gene assigned.

Carbohydrate Metabolism
- (S)-2-Acetolactate + H+ ⇌ CO2 + R-Acetoin in the cytosol. Acetolactate decarboxylase (EC 4.1.1.5), no gene assigned.